One subsystem of AGORA 1.03 Campylobacter rectus RM3267, a genome-scale metabolic model of Campylobacter rectus RM3267: 12 reactions and 12 genes.

1. Carbamoyl-Phosphate Synthase (Glutamine-Hydrolysing), EC 6.3.5.5
   2 ATP + L-glutamine + H2O + Bicarbonate => 2 ADP + Carbamoyl phosphate + L-glutamate(1-) + 2 H+ + phosphate  (cytosol)
   Genes: 553218.4.peg.429 or 553218.4.peg.764

2. aspartate carbamoyltransferase, EC 2.1.3.2
   L-aspartate(1-) + Carbamoyl phosphate => N-Carbamoyl-L-aspartate + H+ + phosphate  (cytosol)
   Genes: 553218.4.peg.1424

3. Dihydroorotase, EC 3.5.2.3
   (S)-dihydroorotate + H2O <=> N-Carbamoyl-L-aspartate + H+  (cytosol)
   Genes: 553218.4.peg.1425

4. CTP Synthase (Glutamine), EC 6.3.4.2
   ATP + L-glutamine + H2O + UTP => ADP + CTP + L-glutamate(1-) + 2 H+ + phosphate  (cytosol)
   Genes: 553218.4.peg.232

5. dihydoorotic acid dehydrogenase (quinone8)
   (S)-dihydroorotate + Ubiquinone-8 => Orotate + Ubiquinol-8  (cytosol)
   Genes: g.2258.peg.752

6. Orotidine-5-phosphate pyrophosphate phosphoribosyltransferase
   Orotate + 5-Phospho-alpha-D-ribose 1-diphosphate => Orotidine 5-phosphate + Diphosphate  (cytosol)
   Genes: 553218.4.peg.50

7. Orotidine-5-Phosphate Decarboxylase, EC 4.1.1.23
   H+ + Orotidine 5-phosphate => CO2 + UMP  (cytosol)
   Genes: 553218.4.peg.2766

8. dihydroorotic acid (menaquinone-8)
   (S)-dihydroorotate + Menaquinone 8 => Menaquinol 8 + Orotate  (cytosol)
   Genes: g.2258.peg.752

9. Fumarate dependent DHORD, EC 1.3.98.1
   (S)-dihydroorotate + Fumarate => Orotate + Succinate  (cytosol)
   Genes: 553218.4.peg.1897

10. thymidine kinase GTPThymidine
   GTP + Thymidine => dTMP + GDP + H+  (cytosol)

11. Uridine Kinase (ATP:Uridine), EC 2.7.1.213, 2.7.1.48
   ATP + Uridine => ADP + H+ + UMP  (cytosol)

12. yUMP synthetase
   alpha-D-Ribose 5-phosphate + uracil <=> H2O + Pseudouridine 5-phosphate  (cytosol)
   Genes: (g.2258.peg.150 and g.2258.peg.1362) or unknown genes and g.2258.peg.728)

Genes: 553218.4.peg.1424, 553218.4.peg.429, 553218.4.peg.764, 553218.4.peg.232, g.2258.peg.752, 553218.4.peg.1897, 553218.4.peg.1425, 553218.4.peg.2766, 553218.4.peg.50, g.2258.peg.150, g.2258.peg.1362, g.2258.peg.728

Subsystem: Pyrimidine synthesis